Pathway: Metabolic pathways - Phyllopteryx taeniolatus (common seadragon) (part 8 of 13)
KEGG pathway ptao01100
Organism: Phyllopteryx taeniolatus (common seadragon) (Eukaryotes > Animals > Fishes > other Teleostei)
Derived from the reference map by orthology, which does not show that the pathway is active here.

Further reactions:
  (S)-3-Hydroxyisobutyryl-CoA <=> (S)-3-Hydroxyisobutyrate. (S)-3-Hydroxyisobutyryl-CoA + H2O <=> CoA + (S)-3-Hydroxyisobutyrate (R05064, EC 3.1.2.4). Catalysed by 3-hydroxyisobutyryl-CoA hydrolase: hibch.
  (S)-3-Hydroxyisobutyrate <=> (S)-Methylmalonate semialdehyde. (S)-3-Hydroxyisobutyrate + NAD+ <=> (S)-Methylmalonate semialdehyde + NADH + H+ (R05066, EC 1.1.1.31). Catalysed by 3-hydroxyisobutyrate dehydrogenase: hibadha (133471541), hibadhb (133479099).
  (S)-Methylmalonate semialdehyde <=> Propanoyl-CoA. (S)-Methylmalonate semialdehyde + CoA + NAD+ <=> Propanoyl-CoA + CO2 + NADH + H+ (R00935, EC 1.2.1.27). Catalysed by malonate-semialdehyde dehydrogenase (acetylating) / methylmalonate-semialdehyde dehydrogenase: 133467937, aldh6a1.
  (S)-Methylmalonate semialdehyde <=> Methylmalonate. (S)-Methylmalonate semialdehyde + NAD+ + H2O <=> Methylmalonate + NADH + H+ (R03869, EC 1.2.1.3). Catalysed by aldehyde dehydrogenase (NAD+): aldh16a1, aldh3a2b, 133479626, 133482201; aldehyde dehydrogenase family 9 member A1: aldh9a1a.1, aldh9a1b; aldehyde dehydrogenase family 7 member A1: aldh7a1.
  (S)-Methylmalonate semialdehyde <=> Methylmalonate. Methylmalonate + Hydrogen peroxide <=> (S)-Methylmalonate semialdehyde + Oxygen + H2O (R03871, EC 1.2.3.1). Catalysed by aldehyde oxidase: aox6.
  (S)-Methylmalonate semialdehyde <=> L-3-Aminoisobutanoate. L-3-Aminoisobutanoate + 2-Oxoglutarate <=> (S)-Methylmalonate semialdehyde + L-Glutamate (R04188, EC 2.6.1.22). Catalysed by 4-aminobutyrate aminotransferase / (S)-3-amino-2-methylpropionate transaminase: abat.
  2-Methylpropanoyl-CoA <=> [Dihydrolipoyllysine-residue (2-methylpropanoyl)transferase] S-(2-methylpropanoyl)dihydrolipoyllysine. 2-Methylpropanoyl-CoA + Enzyme N6-(dihydrolipoyl)lysine <=> CoA + [Dihydrolipoyllysine-residue (2-methylpropanoyl)transferase] S-(2-methylpropanoyl)dihydrolipoyllysine (R02662, EC 2.3.1.168). Catalysed by 2-oxoisovalerate dehydrogenase E2 component (dihydrolipoyl transacylase): dbt.
  (9Z,12Z,15Z)-Octadecatrienoic acid <=> Phosphatidylcholine. Phosphatidylcholine + H2O <=> 1-Acyl-sn-glycero-3-phosphocholine + (9Z,12Z,15Z)-Octadecatrienoic acid (R07859, EC 3.1.1.4). Catalysed by secretory phospholipase A2: 133465165, pla2g10 (133466552), 133474634, pla2g12a (133476859), 133477458, pla2g12b (133486042); phospholipase B1, membrane-associated: 133468158, si:dkey-177p2.18 (133468667), 133487563, plb1 (133488205); cytosolic phospholipase A2: 133480602, pla2g4f.1 (133485567), 133485850; calcium-independent phospholipase A2: pla2g6 (133476814); HRAS-like suppressor 3: plaat1l (133480874), 133485236.
  Phosphatidylcholine <=> Phosphatidate. Phosphatidylcholine + H2O <=> Phosphatidate + Choline (R01310, EC 3.1.4.4). Catalysed by phospholipase D1/2: pld2 (133467443), 133470472, pld1a (133487840); phospholipase D3/4: pld3 (133482030), pld7 (133484348), 133487618.
  Phosphatidylcholine <=> Phosphatidylserine. Phosphatidylcholine + L-Serine <=> Phosphatidylserine + Choline (R07377). Catalysed by phosphatidylserine synthase 1: ptdss1a (133479880).
  (9Z,12Z,15Z)-Octadecatrienoic acid <=> Phosphatidylcholine. Phosphatidylcholine + H2O <=> 2-Acyl-sn-glycero-3-phosphocholine + (9Z,12Z,15Z)-Octadecatrienoic acid (R07860, EC 3.1.1.32). Catalysed by HRAS-like suppressor 3: plaat1l, 133485236.
  Phenylpyruvate <=> 2-Hydroxyphenylacetate. Phenylpyruvate + Oxygen <=> 2-Hydroxyphenylacetate + CO2 (R01372, EC 1.13.11.27). Catalysed by 4-hydroxyphenylpyruvate dioxygenase: hpda, hpdb.
  Phenylpyruvate <=> 2-Hydroxy-3-phenylpropenoate (R01378, EC 5.3.2.1). Catalysed by phenylpyruvate tautomerase: mif (133485048).
  L-Phenylalanine <=> Phenylpyruvate. L-Phenylalanine + H2O + Oxygen <=> Phenylpyruvate + Ammonia + Hydrogen peroxide (R00689, EC 1.4.3.2). Catalysed by L-amino-acid oxidase: il4i1.
  Phenylacetic acid <=> Phenylacetaldehyde. Phenylacetaldehyde + NAD+ + H2O <=> Phenylacetic acid + NADH + H+ (R02536, EC 1.2.1.5). Catalysed by aldehyde dehydrogenase (NAD(P)+): aldh3b4.
  Phenylacetic acid <=> Phenylacetaldehyde. Phenylacetaldehyde + NADP+ + H2O <=> Phenylacetic acid + NADPH + H+ (R02537, EC 1.2.1.5). Catalysed by aldehyde dehydrogenase (NAD(P)+): aldh3b4.
  3-Fumarylpyruvate <=> Fumarate + Pyruvate. 3-Fumarylpyruvate + H2O <=> Fumarate + Pyruvate (R01085, EC 3.7.1.5). Catalysed by acylpyruvate hydrolase: fahd1 (133466068).
  Gentisate aldehyde <=> 2,5-Dihydroxybenzoate. 2,5-Dihydroxybenzoate + Hydrogen peroxide <=> Gentisate aldehyde + Oxygen + H2O (R02657, EC 1.2.3.1). Catalysed by aldehyde oxidase: aox6.
  L-Phenylalanine <=> Phenethylamine. L-Phenylalanine <=> Phenethylamine + CO2 (R00699, EC 4.1.1.28). Catalysed by aromatic-L-amino-acid/L-tryptophan decarboxylase: ddc.
  L-Phenylalanine <=> L-Tyrosine. Tetrahydrobiopterin + L-Phenylalanine + Oxygen <=> Dihydrobiopterin + L-Tyrosine + H2O (R01795, EC 1.14.16.1). Catalysed by phenylalanine-4-hydroxylase: pah (133471848).
  L-Tyrosine + 3,4-Dihydroxy-L-phenylalanine <=> Dopaquinone. 3,4-Dihydroxy-L-phenylalanine + L-Tyrosine + Oxygen <=> Dopaquinone + 3,4-Dihydroxy-L-phenylalanine + H2O (R02078, EC 1.14.18.1). Catalysed by tyrosinase: 133467407, tyr.
  3-(4-Hydroxyphenyl)pyruvate <=> 2-Hydroxy-3-(4-hydroxyphenyl)propenoate (R03342, EC 5.3.2.1). Catalysed by phenylpyruvate tautomerase: mif.
  4-Hydroxyphenylacetaldehyde <=> 4-Hydroxyphenylacetate. 4-Hydroxyphenylacetaldehyde + NAD+ + H2O <=> 4-Hydroxyphenylacetate + NADH + H+ (R02695, EC 1.2.1.5). Catalysed by aldehyde dehydrogenase (NAD(P)+): aldh3b4.
  4-Hydroxyphenylacetaldehyde <=> 4-Hydroxyphenylacetate. 4-Hydroxyphenylacetaldehyde + NADP+ + H2O <=> 4-Hydroxyphenylacetate + NADPH + H+ (R02697, EC 1.2.1.5). Catalysed by aldehyde dehydrogenase (NAD(P)+): aldh3b4.
  Mandelonitrile <=> Prunasin. Prunasin + H2O <=> Mandelonitrile + D-Glucose (R02558, EC 3.2.1.21). Catalysed by beta-glucosidase: gba3 (133472920).
  Prunasin <=> Amygdalin. Prunasin + D-Glucose <=> Amygdalin + H2O (R02985, EC 3.2.1.21). Catalysed by beta-glucosidase: gba3.
  Quercetin <=> Isoquercitrin. Isoquercitrin + H2O <=> Quercetin + beta-D-Glucose (R13065, EC 3.2.1.21). Catalysed by beta-glucosidase: gba3.
  4-Coumaryl alcohol <=> p-Hydroxyphenyl lignin (R04007, EC 1.11.1.7). Catalysed by peroxiredoxin 6: prdx6 (133480429).
  Coniferyl alcohol <=> Guaiacyl lignin (R02596, EC 1.11.1.7). Catalysed by peroxiredoxin 6: prdx6.
  Sinapyl alcohol <=> Syringyl lignin (R03919, EC 1.11.1.7). Catalysed by peroxiredoxin 6: prdx6.
  cis-Aconitate <=> Itaconate. cis-Aconitate <=> Itaconate + CO2 (R02243, EC 4.1.1.6). Catalysed by aconitate decarboxylase: irg1l (133484577), acod1 (133486496).
  Citrate <=> beta-Citryl-L-glutamate. ATP + Citrate + L-Glutamate <=> ADP + Orthophosphate + beta-Citryl-L-glutamate (R10677, EC 6.3.1.17). Catalysed by beta-citrylglutamate/N-acetylaspartylglutamate synthase: rimkla (133482673).
  3-Phospho-D-glyceroyl phosphate <=> 2,3-Bisphospho-D-glycerate (R01662, EC 5.4.2.4). Catalysed by bisphosphoglycerate/phosphoglycerate mutase: 133477980, bpgm.
  2,3-Bisphospho-D-glycerate <=> 3-Phospho-D-glycerate. 2,3-Bisphospho-D-glycerate + Protein histidine <=> 3-Phospho-D-glycerate + Protein N(tau)-phospho-L-histidine (R01516, EC 5.4.2.11). Catalysed by bisphosphoglycerate/phosphoglycerate mutase: 133477980, bpgm.
  2,3-Bisphospho-D-glycerate <=> 2-Phospho-D-glycerate. 2,3-Bisphospho-D-glycerate + H2O <=> 2-Phospho-D-glycerate + Orthophosphate (R09532, EC 3.1.3.80). Catalysed by multiple inositol-polyphosphate phosphatase / 2,3-bisphosphoglycerate 3-phosphatase: minpp1b (133469139), 133486224.
  D-Ribulose 5-phosphate <=> D-Ribulose. ATP + D-Ribulose <=> ADP + D-Ribulose 5-phosphate (R01526, EC 2.7.1.47). Catalysed by D-ribulokinase: fggy (133489405).
  GTP <=> GMP. GTP + H2O <=> GMP + Diphosphate (R00426, EC 3.6.1.9). Catalysed by ectonucleotide pyrophosphatase/phosphodiesterase family member 1/3: enpp1, 133471474.
  GMP <=> GDP. GDP + H2O <=> GMP + Orthophosphate (R00328, EC 3.6.1.5, 3.6.1.6). Catalysed by apyrase: entpd1, entpd3; ectonucleoside triphosphate diphosphohydrolase 5/6: 133468745, entpd5a (133487371); soluble calcium-activated nucleotidase 1: cant1a (133465472), cant1b (133476451); ectonucleoside triphosphate diphosphohydrolase 4: entpd4 (133475027).
  GDP <=> GTP. GTP + H2O <=> GDP + Orthophosphate (R00335, EC 3.6.1.5). Catalysed by apyrase: entpd1, entpd3.
  Guanosine 3'-diphosphate 5'-triphosphate <=> Guanosine 3',5'-bis(diphosphate). Guanosine 3'-diphosphate 5'-triphosphate + H2O <=> Guanosine 3',5'-bis(diphosphate) + Orthophosphate (R03409, EC 3.6.1.11). Catalysed by exopolyphosphatase: prune1 (133487723).
  Guanosine 3',5'-bis(diphosphate) <=> GDP. Guanosine 3',5'-bis(diphosphate) + H2O <=> GDP + Diphosphate (R00336, EC 3.1.7.2). Catalysed by guanosine-3',5'-bis(diphosphate) 3'-pyrophosphohydrolase: hddc3 (133473263).
  GDP <=> GTP. GTP + Pyruvate <=> GDP + Phosphoenolpyruvate (R00430, EC 2.7.1.40). Catalysed by pyruvate kinase: pkma, pkmb, pklr.
  GTP <=> 3',5'-Cyclic GMP. GTP <=> 3',5'-Cyclic GMP + Diphosphate (R00434, EC 4.6.1.1, 4.6.1.2). Catalysed by guanylate cyclase, other: 133480123, 133484642; adenylate cyclase 1: adcy1a (133480709), 133489512; adenylate cyclase 2: 133470756, adcy2a (133479239); adenylate cyclase 3: 133468081, adcy3a (133479383); adenylate cyclase 5: adcy5 (133486486); adenylate cyclase 6: 133477406, adcy6a (133487993); adenylate cyclase 7: adcy7 (133474155); adenylate cyclase 8: si:dkey-206f10.1 (133468434), adcy8 (133488497); adenylate cyclase 9: 133466128, adcy9a (133476287); guanylate cyclase soluble subunit alpha: gucy1a1 (133477211), gucy1a2 (133482349); guanylate cyclase soluble subunit beta: gucy1b1 (133477212); heat-stable enterotoxin receptor: gucy2ca (133466110), gucy2cb (133469115); guanylate cyclase 2D/E: 133472338; guanylate cyclase 2F: gc2 (133472820), gucy2f (133482240); atrial natriuretic peptide receptor 1: npr1b (133488312); atrial natriuretic peptide receptor 2: 133472755, 133480728, npr2 (133489953); guanylate cyclase 2G: gucy2g (133469537).
  3',5'-Cyclic GMP <=> GMP. 3',5'-Cyclic GMP + H2O <=> GMP (R01234, EC 3.1.4.17, 3.1.4.35). Catalysed by rod cGMP-specific 3',5'-cyclic phosphodiesterase subunit alpha: pde6a (133484306); cGMP-inhibited 3',5'-cyclic phosphodiesterase B: pde3b (133466882); dual 3',5'-cyclic-AMP and -GMP phosphodiesterase 11: pde11al (133480060), pde11a (133486963); calcium/calmodulin-dependent 3',5'-cyclic nucleotide phosphodiesterase: 133483545, pde1a (133487053), pde1cb (133489107); rod cGMP-specific 3',5'-cyclic phosphodiesterase subunit beta: pde6b (133490369); cone cGMP-specific 3',5'-cyclic phosphodiesterase subunit alpha': pde6c (133469333); retinal rod rhodopsin-sensitive cGMP 3',5'-cyclic phosphodiesterase subunit delta: pde6d (133481090); retinal rod rhodopsin-sensitive cGMP 3',5'-cyclic phosphodiesterase subunit gamma: pde6gb (133468956); retinal cone rhodopsin-sensitive cGMP 3',5'-cyclic phosphodiesterase subunit gamma: 133466349, pde6hb (133477086); high affinity cGMP-specific 3',5'-cyclic phosphodiesterase 9: 133480895, pde9ac (133482590), si:dkey-219c10.4 (133487163); cGMP-specific 3',5'-cyclic phosphodiesterase: pde5ab (133472612); cGMP-dependent 3',5'-cyclic phosphodiesterase: pde2a (133482177); cAMP and cAMP-inhibited cGMP 3',5'-cyclic phosphodiesterase 10: pde10a (133485431); cGMP-inhibited 3',5'-cyclic phosphodiesterase A: 133478623, 133482499.
  Guanine <=> GMP. GMP + Diphosphate <=> Guanine + 5-Phospho-alpha-D-ribose 1-diphosphate (R01229, EC 2.4.2.8). Catalysed by hypoxanthine phosphoribosyltransferase: hprt1l (133477624), hprt1 (133485130).
  Xanthine <=> Xanthosine 5'-phosphate. Xanthosine 5'-phosphate + Diphosphate <=> Xanthine + 5-Phospho-alpha-D-ribose 1-diphosphate (R02142, EC 2.4.2.8). Catalysed by hypoxanthine phosphoribosyltransferase: hprt1l, hprt1.
  Xanthosine 5'-phosphate <=> Xanthosine. Xanthosine 5'-phosphate + H2O <=> Xanthosine + Orthophosphate (R02719, EC 3.1.3.5). Catalysed by 5'-nucleotidase: 133468721, 133469312, nt5c1aa, nt5c2b, 133487516, 133487523, nt5c2l1; 5'-nucleotidase: nt5e.
  Xanthosine <=> Xanthine. Xanthosine + Orthophosphate <=> Xanthine + alpha-D-Ribose 1-phosphate (R02297, EC 2.4.2.1). Catalysed by purine-nucleoside phosphorylase: pnp5a, pnp6, pnp4a, 133488558.
  1,7-Dimethylxanthine <=> 5-Acetylamino-6-formylamino-3-methyluracil (R07940, EC 2.3.1.5). Catalysed by arylamine N-acetyltransferase: 133474151.
  1,7-Dimethylxanthine <=> 1,7-Dimethyluric acid. 1,7-Dimethylxanthine + Oxygen + H2O <=> 1,7-Dimethyluric acid + Hydrogen peroxide (R07977, EC 1.17.3.2). Catalysed by xanthine dehydrogenase/oxidase: xdh.
  dGTP <=> dGMP. dGTP + H2O <=> dGMP + Diphosphate (R01855, EC 3.6.1.-). Catalysed by XTP/dITP diphosphohydrolase: itpa (133480662).
  Deoxyguanosine <=> dGMP. ATP + Deoxyguanosine <=> ADP + dGMP (R01967, EC 2.7.1.113). Catalysed by deoxycitidine/deoxyadenosine/deoxyguanosine kinase: dck (133465280); deoxyguanosine kinase: dguok (133475502).
  Deoxyguanosine <=> dGMP. dGMP + H2O <=> Deoxyguanosine + Orthophosphate (R01968, EC 3.1.3.5, 3.1.3.89). Catalysed by 5'-nucleotidase: 133468721, 133469312, nt5c1aa, nt5c2b, 133487516, 133487523, nt5c2l1; 5'-deoxynucleotidase: hddc2 (133468112); 5'-nucleotidase: nt5e.
  Deoxyguanosine <=> Guanine. Deoxyguanosine + Orthophosphate <=> Guanine + 2-Deoxy-D-ribose 1-phosphate (R01969, EC 2.4.2.1). Catalysed by purine-nucleoside phosphorylase: pnp5a, pnp6, pnp4a, 133488558.
  Dihydrofolate <=> Folate. Dihydrofolate + NAD+ <=> Folate + NADH + H+ (R02235, EC 1.5.1.3). Catalysed by dihydrofolate reductase: dhfr, zgc:153031.
  Folate <=> Tetrahydrofolate. Tetrahydrofolate + 2 NAD+ <=> Folate + 2 NADH + 2 H+ (R00937, EC 1.5.1.3). Catalysed by dihydrofolate reductase: dhfr, zgc:153031.
  Tetrahydrofolate <=> 10-Formyltetrahydrofolate. 10-Formyltetrahydrofolate + NADP+ + H2O <=> Tetrahydrofolate + CO2 + NADPH + H+ (R00941, EC 1.5.1.6). Catalysed by formyltetrahydrofolate dehydrogenase: 133473676, aldh1l1 (133483122).
  5,10-Methylenetetrahydrofolate <=> 5-Methyltetrahydrofolate. 5-Methyltetrahydrofolate + NADP+ <=> 5,10-Methylenetetrahydrofolate + NADPH + H+ (R01224, EC 1.5.1.53). Catalysed by methylenetetrahydrofolate reductase (NADPH): mthfr (133486619).
  Tetrahydrofolate <=> Folinic acid. Folinic acid + L-Glutamate <=> Tetrahydrofolate + N-Formyl-L-glutamate (R03189, EC 2.1.2.5). Catalysed by glutamate formiminotransferase / formiminotetrahydrofolate cyclodeaminase: ftcd.
  Folinic acid <=> 5,10-Methenyltetrahydrofolate. ATP + Folinic acid + H+ <=> ADP + Orthophosphate + 5,10-Methenyltetrahydrofolate (R02301, EC 6.3.3.2). Catalysed by 5-formyltetrahydrofolate cyclo-ligase: mthfs (133470139).
  5,10-Methenyltetrahydrofolate <=> 5-Formiminotetrahydrofolate. 5-Formiminotetrahydrofolate + H+ <=> 5,10-Methenyltetrahydrofolate + Ammonia (R02302, EC 4.3.1.4). Catalysed by glutamate formiminotransferase / formiminotetrahydrofolate cyclodeaminase: ftcd.
  Tetrahydrofolate <=> 10-Formyltetrahydrofolate. L-Methionyl-tRNA + 10-Formyltetrahydrofolate <=> Tetrahydrofolate + N-Formylmethionyl-tRNA (R03940, EC 2.1.2.9). Catalysed by methionyl-tRNA formyltransferase: mtfmt (133468940).
  Tetrahydrofolate <=> 5,10-Methenyltetrahydrofolate. 5'-Phosphoribosylglycinamide + 5,10-Methenyltetrahydrofolate + H2O <=> 5'-Phosphoribosyl-N-formylglycinamide + Tetrahydrofolate (R04326, EC 2.1.2.2). Catalysed by phosphoribosylamine--glycine ligase / phosphoribosylglycinamide formyltransferase / phosphoribosylformylglycinamidine cyclo-ligase: gart.
  Folate <=> Tetrahydrofolate. Tetrahydrofolate + 2 NADP+ <=> Folate + 2 NADPH + 2 H+ (R00940, EC 1.5.1.3). Catalysed by dihydrofolate reductase: dhfr, zgc:153031.
  Dihydrofolate <=> Folate. Dihydrofolate + NADP+ <=> Folate + NADPH + H+ (R02236, EC 1.5.1.3). Catalysed by dihydrofolate reductase: dhfr, zgc:153031.
  L-Methionine <=> 4-Methylthio-2-oxobutanoic acid. L-Methionine + H2O + Oxygen <=> 4-Methylthio-2-oxobutanoic acid + Ammonia + Hydrogen peroxide (R00648, EC 1.4.3.2). Catalysed by L-amino-acid oxidase: il4i1.
  Methanethiol <=> Hydrogen sulfide. Methanethiol + Oxygen + H2O <=> Hydrogen sulfide + Formaldehyde + Hydrogen peroxide (R01851, EC 1.8.3.4). Catalysed by methanethiol oxidase: selenbp1 (133487721).
  Thiosulfate <=> Sulfite. Thiosulfate + Cyanide ion <=> Sulfite + Thiocyanate (R01931, EC 2.8.1.1). Catalysed by thiosulfate/3-mercaptopyruvate sulfurtransferase: 133466013, mpst, 133476682.
  ADP <=> AMP. ADP + H2O <=> AMP + Orthophosphate (R00122, EC 3.6.1.5). Catalysed by apyrase: entpd1, entpd3.
  AMP <=> Adenosine. ATP + Adenosine <=> ADP + AMP (R00185, EC 2.7.1.20). Catalysed by adenosine kinase: 133469209, 133486195.
  Adenosine <=> Adenine. Adenosine + Orthophosphate <=> Adenine + alpha-D-Ribose 1-phosphate (R01561, EC 2.4.2.1). Catalysed by purine-nucleoside phosphorylase: pnp5a, pnp6, pnp4a, 133488558; purine-nucleoside/S-methyl-5'-thioadenosine phosphorylase / adenosine deaminase: lacc1.
  AMP <=> Adenine. AMP + Diphosphate <=> Adenine + 5-Phospho-alpha-D-ribose 1-diphosphate (R00190, EC 2.4.2.7). Catalysed by adenine phosphoribosyltransferase: aprt (133485841).
  P1,P4-Bis(5'-adenosyl)tetraphosphate <=> ATP. P1,P4-Bis(5'-adenosyl)tetraphosphate + H2O <=> ATP + AMP (R00184, EC 3.6.1.17). Catalysed by bis(5'-nucleosidyl)-tetraphosphatase: nudt2 (133483380).
  ATP <=> AMP. ATP + H2O <=> AMP + Diphosphate (R00087, EC 3.6.1.9). Catalysed by ectonucleotide pyrophosphatase/phosphodiesterase family member 1/3: enpp1, 133471474.
  ATP <=> 3',5'-Cyclic AMP. ATP <=> 3',5'-Cyclic AMP + Diphosphate (R00089, EC 4.6.1.1). Catalysed by adenylate cyclase 1: adcy1a, 133489512; adenylate cyclase 2: 133470756, adcy2a; adenylate cyclase 3: 133468081, adcy3a; adenylate cyclase 5: adcy5; adenylate cyclase 6: 133477406, adcy6a; adenylate cyclase 7: adcy7; adenylate cyclase 8: si:dkey-206f10.1, adcy8; adenylate cyclase 9: 133466128, adcy9a.
  3',5'-Cyclic AMP <=> AMP. 3',5'-Cyclic AMP + H2O <=> AMP (R00191, EC 3.1.4.17, 3.1.4.53). Catalysed by cAMP-specific phosphodiesterase 4: pde4a (133465875), pde4d (133475263), 133477256, pde4ba (133480506), 133481380, 133488482, pde4ca (133488611); cGMP-inhibited 3',5'-cyclic phosphodiesterase B: pde3b; dual 3',5'-cyclic-AMP and -GMP phosphodiesterase 11: pde11al, pde11a; calcium/calmodulin-dependent 3',5'-cyclic nucleotide phosphodiesterase: 133483545, pde1a, pde1cb; cGMP-dependent 3',5'-cyclic phosphodiesterase: pde2a; high affinity cAMP-specific 3',5'-cyclic phosphodiesterase 7: 133468623, pde7a (133470051); high affinity cAMP-specific and IBMX-insensitive 3',5'-cyclic phosphodiesterase 8: pde8b (133465233), pde8a (133467363); cAMP and cAMP-inhibited cGMP 3',5'-cyclic phosphodiesterase 10: pde10a; cGMP-inhibited 3',5'-cyclic phosphodiesterase A: 133478623, 133482499.
  dATP <=> dADP. dATP + Pyruvate <=> dADP + Phosphoenolpyruvate (R01138, EC 2.7.1.40). Catalysed by pyruvate kinase: pkma, pkmb, pklr.
  dADP <=> dAMP. ATP + dAMP <=> ADP + dADP (R01547, EC 2.7.4.3). Catalysed by adenylate kinase: 133468386, ak2, ak8, ak4, ak7b, ak5, ak1; adenylate kinase: ak6; adenylate/nucleoside-diphosphate kinase: ak9.
  dAMP <=> Deoxyadenosine. dAMP + H2O <=> Deoxyadenosine + Orthophosphate (R02088, EC 3.1.3.5, 3.1.3.89). Catalysed by 5'-nucleotidase: 133468721, 133469312, nt5c1aa, nt5c2b, 133487516, 133487523, nt5c2l1; 5'-deoxynucleotidase: hddc2; 5'-nucleotidase: nt5e.
  Deoxyadenosine <=> Deoxyinosine. Deoxyadenosine + H2O <=> Deoxyinosine + Ammonia (R02556, EC 3.5.4.4). Catalysed by adenosine deaminase: ada; adenosine deaminase CECR1: 133478699.
  Deoxyadenosine <=> Adenine. Deoxyadenosine + Orthophosphate <=> Adenine + 2-Deoxy-D-ribose 1-phosphate (R02557, EC 2.4.2.1). Catalysed by purine-nucleoside phosphorylase: pnp5a, pnp6, pnp4a, 133488558.
  dAMP <=> Deoxyadenosine. ATP + Deoxyadenosine <=> ADP + dAMP (R02089, EC 2.7.1.76). Catalysed by deoxycitidine/deoxyadenosine/deoxyguanosine kinase: dck.
  Sulfite <=> Sulfate. Sulfite + Oxygen + H2O <=> Sulfate + Hydrogen peroxide (R00533, EC 1.8.3.1). Catalysed by sulfite oxidase: suox (133483186).
  Hydrogen sulfide <=> S-Sulfanylglutathione. Hydrogen sulfide + Glutathione + Quinone <=> S-Sulfanylglutathione + Hydroquinone (R11929, EC 1.8.5.8). Catalysed by eukaryotic sulfide quinone oxidoreductase: sqor (133478572).
  S-Sulfanylglutathione <=> Sulfite. S-Sulfanylglutathione + Oxygen + H2O <=> Glutathione + Sulfite (R08678, EC 1.13.11.18). Catalysed by sulfur dioxygenase: ethe1 (133480188).
  Cob(I)yrinate a,c diamide <=> Adenosyl cobyrinate a,c diamide. Cob(I)yrinate a,c diamide + ATP <=> Adenosyl cobyrinate a,c diamide + Triphosphate (R05220, EC 2.5.1.17). Catalysed by cob(I)alamin adenosyltransferase: mmab.
  1-(5'-Phosphoribosyl)-5-amino-4-imidazolecarboxamide <=> 5-Amino-4-imidazolecarboxyamide. 1-(5'-Phosphoribosyl)-5-amino-4-imidazolecarboxamide + Diphosphate <=> 5-Amino-4-imidazolecarboxyamide + 5-Phospho-alpha-D-ribose 1-diphosphate (R04378, EC 2.4.2.7). Catalysed by adenine phosphoribosyltransferase: aprt.
  Hypoxanthine <=> Deoxyinosine. Deoxyinosine + Orthophosphate <=> Hypoxanthine + 2-Deoxy-D-ribose 1-phosphate (R02748, EC 2.4.2.1). Catalysed by purine-nucleoside phosphorylase: pnp5a, pnp6, pnp4a, 133488558.
  IMP <=> Hypoxanthine. IMP + Diphosphate <=> Hypoxanthine + 5-Phospho-alpha-D-ribose 1-diphosphate (R01132, EC 2.4.2.8). Catalysed by hypoxanthine phosphoribosyltransferase: hprt1l, hprt1.
  IMP <=> GMP. IMP + Ammonia + NADP+ <=> GMP + NADPH + H+ (R01134, EC 1.7.1.7). Catalysed by GMP reductase: gmpr (133470824), gmpr2 (133472610).
  Dimethylallyl diphosphate <=> tRNA containing 6-isopentenyladenosine. Dimethylallyl diphosphate + tRNA adenine <=> Diphosphate + tRNA containing 6-isopentenyladenosine (R01122, EC 2.5.1.75). Catalysed by tRNA dimethylallyltransferase: trit1 (133471027).
  3-Methyl-2-oxobutanoic acid <=> [Dihydrolipoyllysine-residue (2-methylpropanoyl)transferase] S-(2-methylpropanoyl)dihydrolipoyllysine. 3-Methyl-2-oxobutanoic acid + Enzyme N6-(lipoyl)lysine <=> [Dihydrolipoyllysine-residue (2-methylpropanoyl)transferase] S-(2-methylpropanoyl)dihydrolipoyllysine + CO2 (R01701, EC 1.2.4.4). Catalysed by 2-oxoisovalerate dehydrogenase E1 component subunit alpha: bckdha; 2-oxoisovalerate dehydrogenase E1 component subunit beta: bckdhb.
  2-Oxobutanoate <=> 2-(alpha-Hydroxypropyl)thiamine diphosphate. 2-Oxobutanoate + Thiamin diphosphate <=> 2-(alpha-Hydroxypropyl)thiamine diphosphate + CO2 (R10996, EC 1.2.4.4). Catalysed by 2-oxoisovalerate dehydrogenase E1 component subunit alpha: bckdha; 2-oxoisovalerate dehydrogenase E1 component subunit beta: bckdhb.
  2-(alpha-Hydroxypropyl)thiamine diphosphate <=> Enzyme N6-(S-propyldihydrolipoyl)lysine. 2-(alpha-Hydroxypropyl)thiamine diphosphate + Enzyme N6-(lipoyl)lysine <=> Enzyme N6-(S-propyldihydrolipoyl)lysine + Thiamin diphosphate (R10997, EC 1.2.4.4). Catalysed by 2-oxoisovalerate dehydrogenase E1 component subunit alpha: bckdha; 2-oxoisovalerate dehydrogenase E1 component subunit beta: bckdhb.
  (S)-3-Methyl-2-oxopentanoic acid <=> [Dihydrolipoyllysine-residue (2-methylpropanoyl)transferase] S-(2-methylbutanoyl)dihydrolipoyllysine. (S)-3-Methyl-2-oxopentanoic acid + Enzyme N6-(lipoyl)lysine <=> [Dihydrolipoyllysine-residue (2-methylpropanoyl)transferase] S-(2-methylbutanoyl)dihydrolipoyllysine + CO2 (R04225, EC 1.2.4.4). Catalysed by 2-oxoisovalerate dehydrogenase E1 component subunit alpha: bckdha; 2-oxoisovalerate dehydrogenase E1 component subunit beta: bckdhb.
  (S)-2-Methylbutanoyl-CoA <=> [Dihydrolipoyllysine-residue (2-methylpropanoyl)transferase] S-(2-methylbutanoyl)dihydrolipoyllysine. (S)-2-Methylbutanoyl-CoA + Enzyme N6-(dihydrolipoyl)lysine <=> CoA + [Dihydrolipoyllysine-residue (2-methylpropanoyl)transferase] S-(2-methylbutanoyl)dihydrolipoyllysine (R03174, EC 2.3.1.168). Catalysed by 2-oxoisovalerate dehydrogenase E2 component (dihydrolipoyl transacylase): dbt.
  alpha-D-Glucose <=> D-Fructose (R00878, EC 5.3.1.5). Catalysed by xylose isomerase: 133479733.
  D-Fructose <=> D-Fructose 6-phosphate. ATP + D-Fructose <=> ADP + D-Fructose 6-phosphate (R00760, EC 2.7.1.1). Catalysed by hexokinase: 133467726, 133474336, hk2, 133476611.
  D-Fructose <=> D-Fructose 1-phosphate. ATP + D-Fructose <=> ADP + D-Fructose 1-phosphate (R00866, EC 2.7.1.3). Catalysed by ketohexokinase: khk (133483798).
  D-Fructose 1-phosphate <=> Glycerone phosphate. D-Fructose 1-phosphate <=> Glycerone phosphate + D-Glyceraldehyde (R02568, EC 4.1.2.13). Catalysed by fructose-bisphosphate aldolase, class I: 133465632, aldocb, aldoab, aldoca, aldob.
  alpha-D-Glucose <=> beta-D-Glucose (R01602, EC 5.1.3.3). Catalysed by aldose 1-epimerase: galm.
  beta-D-Glucose <=> beta-D-Glucose 6-phosphate. ATP + beta-D-Glucose <=> ADP + beta-D-Glucose 6-phosphate (R01600, EC 2.7.1.1, 2.7.1.2). Catalysed by hexokinase: 133467726, 133474336, hk2, 133476611; glucokinase: gck.
  beta-D-Glucose <=> beta-D-Glucose 6-phosphate. beta-D-Glucose + ADP <=> beta-D-Glucose 6-phosphate + AMP (R09086, EC 2.7.1.147). Catalysed by ADP-dependent glucokinase: adpgk2, adpgk.
  alpha-D-Glucose <=> Dextrin. Dextrin + H2O <=> D-Glucose + Dextrin (R01791, EC 3.2.1.3). Catalysed by maltase-glucoamylase: si (133482310).
  alpha-D-Glucose 6-phosphate <=> alpha-D-Glucose. alpha-D-Glucose 6-phosphate + H2O <=> alpha-D-Glucose + Orthophosphate (R01788, EC 3.1.3.9). Catalysed by glucose-6-phosphatase: g6pc1a.2 (133468922), g6pc1a.1 (133468923), g6pc3 (133469343), 133486719.
  (Man)1 (Ser/Thr)1 <=> (GlcNAc)1 (Man)1 (Ser/Thr)1. UDP-N-acetyl-D-glucosamine + G13027 <=> UDP + G13026 (R07619, EC 2.4.1.-). Catalysed by beta-1,2-N-acetylglucosaminyltransferase: pomgnt1 (133480546).
  (GlcNAc)1 (Man)1 (Ser/Thr)1 <=> (GlcNAc)2 (Man)1 (Ser/Thr)1. UDP-N-acetyl-D-glucosamine + G13026 <=> UDP + G13028 (R07621, EC 2.4.1.-). Catalysed by mannosyl alpha-1,6-glycoprotein beta-1,6-N-acetyl-glucosaminyltransferase, isozyme B: 133477180.
  CTP <=> CMP. CTP + H2O <=> CMP + Diphosphate (R00515, EC 3.6.1.9, 3.6.1.-). Catalysed by ectonucleotide pyrophosphatase/phosphodiesterase family member 1/3: enpp1, 133471474; putative bifunctional nucleoside triphosphate pyrophosphatase / methyltransferase: asmtl (133486585).
  CMP <=> Cytidine. CMP + H2O <=> Cytidine + Orthophosphate (R00511, EC 3.1.3.5, 3.1.3.91). Catalysed by 5'-nucleotidase: 133468721, 133469312, nt5c1aa, nt5c2b, 133487516, 133487523, nt5c2l1; 5'-nucleotidase: nt5e; 7-methylguanosine nucleotidase: 133466362, 133469049, nt5c3a (133479557).
  Cytidine <=> Uridine. Cytidine + H2O <=> Uridine + Ammonia (R01878, EC 3.5.4.5). Catalysed by cytidine deaminase: cdab (133483250).
  Malonate <=> Malonyl-CoA. ATP + Malonate + CoA <=> AMP + Diphosphate + Malonyl-CoA (R12300, EC 6.2.1.76, 6.2.1.-). Catalysed by malonyl-CoA/methylmalonyl-CoA synthetase: acsf3.
  Uracil <=> Pseudouridine 5'-phosphate. Uracil + D-Ribose 5-phosphate <=> Pseudouridine 5'-phosphate + H2O (R01055, EC 4.2.1.70). Catalysed by pseudouridylate synthase / pseudouridine kinase: zgc:136858 (133478139).
  CMP <=> Cytidine. ATP + Cytidine <=> ADP + CMP (R00513, EC 2.7.1.48). Catalysed by uridine kinase: si:ch211-243j20.2 (133468214), uckl1b (133469331), uckl1a (133476601), uck2b (133488621), uck1 (133490023).
  CMP <=> Cytidine. UTP + Cytidine <=> UDP + CMP (R00516). Catalysed by uridine kinase: si:ch211-243j20.2, uckl1b, uckl1a, uck2b, uck1.
  CMP <=> Cytidine. GTP + Cytidine <=> GDP + CMP (R00517, EC 2.7.1.48). Catalysed by uridine kinase: si:ch211-243j20.2, uckl1b, uckl1a, uck2b, uck1.
  CMP <=> Cytidine. dATP + Cytidine <=> dADP + CMP (R01548). Catalysed by uridine kinase: si:ch211-243j20.2, uckl1b, uckl1a, uck2b, uck1.
  CMP <=> Cytidine. dGTP + Cytidine <=> dGDP + CMP (R02091). Catalysed by uridine kinase: si:ch211-243j20.2, uckl1b, uckl1a, uck2b, uck1.
  CMP <=> Cytidine. dCTP + Cytidine <=> dCDP + CMP (R02371). Catalysed by uridine kinase: si:ch211-243j20.2, uckl1b, uckl1a, uck2b, uck1.
  CMP <=> Cytidine. dUTP + Cytidine <=> dUDP + CMP (R02372). Catalysed by uridine kinase: si:ch211-243j20.2, uckl1b, uckl1a, uck2b, uck1.
  CTP <=> CDP. CTP + H2O <=> CDP + Orthophosphate (R00569, EC 3.6.1.5). Catalysed by apyrase: entpd1, entpd3.
  CDP <=> CMP. ATP + CMP <=> ADP + CDP (R00512, EC 2.7.4.14). Catalysed by UMP-CMP kinase: cmpk1; UMP-CMP kinase 2, mitochondrial: cmpk2.
  CDP <=> CMP. CDP + H2O <=> CMP + Orthophosphate (R00514, EC 3.6.1.5). Catalysed by apyrase: entpd1, entpd3.
  dCTP <=> dCMP. dCTP + H2O <=> dCMP + Diphosphate (R01668, EC 3.6.1.12). Catalysed by dCTP diphosphatase: dctpp1 (133476699).
  UTP <=> UDP. UTP + H2O <=> UDP + Orthophosphate (R00159, EC 3.6.1.5). Catalysed by apyrase: entpd1, entpd3.
  dUDP <=> dUMP. ATP + dUMP <=> ADP + dUDP (R02098, EC 2.7.4.9). Catalysed by dTMP kinase: dtymk.
  dUMP <=> dCMP. dCMP + H2O <=> dUMP + Ammonia (R01663, EC 3.5.4.12). Catalysed by dCMP deaminase: dctd (133477390).
  L-Lysine + Biotin <=> Biocytin. Biocytin + H2O <=> Biotin + L-Lysine (R01077, EC 3.5.1.12). Catalysed by biotinidase: btd (133471163).
  D-Proline <=> 1-Pyrroline-2-carboxylate. D-Proline + Oxygen <=> 1-Pyrroline-2-carboxylate + Hydrogen peroxide (R02894, EC 1.4.3.3). Catalysed by D-amino-acid oxidase: 133475470.
  Cadaverine <=> 5-Aminopentanal. Cadaverine + H2O + Oxygen <=> 5-Aminopentanal + Ammonia + Hydrogen peroxide (R06740, EC 1.4.3.21). Catalysed by primary-amine oxidase: aoc2 (133465827).
